Pathway: Biosynthesis of secondary metabolites - Microbulbifer hydrolyticus (part 1 of 3)
KEGG pathway mhyd01110
Organism: Microbulbifer hydrolyticus (Prokaryotes > Bacteria > other Gammaproteobacteria > Microbulbifer)
Derived from the reference map by orthology, which does not show that the pathway is active here.
Class: Pathway map

[Valine/isoleucine biosynthesis, pyruvate => valine / 2-oxobutanoate => isoleucine (module M00019, complete in this genome)]
1) Pyruvate <=> (S)-2-Acetolactate. (S)-2-Acetolactate + CO2 <=> 2 Pyruvate (R00226, EC 2.2.1.6). Catalysed by acetolactate synthase I/II/III large subunit: GTQ55_02680, GTQ55_04250, GTQ55_11640; acetolactate synthase I/III small subunit: ilvN (GTQ55_04255).
2) (S)-2-Acetolactate <=> 3-Hydroxy-3-methyl-2-oxobutanoic acid (R05071, EC 1.1.1.86). Catalysed by ketol-acid reductoisomerase: ilvC (GTQ55_04260).
3) 3-Hydroxy-3-methyl-2-oxobutanoic acid <=> (R)-2,3-Dihydroxy-3-methylbutanoate. (R)-2,3-Dihydroxy-3-methylbutanoate + NADP+ <=> 3-Hydroxy-3-methyl-2-oxobutanoic acid + NADPH + H+ (R04440, EC 1.1.1.86). Catalysed by ketol-acid reductoisomerase: ilvC.
* Alternative to steps 2-3: (S)-2-Acetolactate => (R)-2,3-Dihydroxy-3-methylbutanoate. (R)-2,3-Dihydroxy-3-methylbutanoate + NADP+ <=> (S)-2-Acetolactate + NADPH + H+ (R04439, EC 1.1.1.86). Catalysed by ketol-acid reductoisomerase: ilvC.
4) (R)-2,3-Dihydroxy-3-methylbutanoate <=> 3-Methyl-2-oxobutanoic acid. (R)-2,3-Dihydroxy-3-methylbutanoate <=> 3-Methyl-2-oxobutanoic acid + H2O (R04441, EC 4.2.1.9). Catalysed by dihydroxy-acid dehydratase: ilvD (GTQ55_03015).
5) 3-Methyl-2-oxobutanoic acid <=> L-Valine. L-Valine + 2-Oxoglutarate <=> 3-Methyl-2-oxobutanoic acid + L-Glutamate (R01214, EC 2.6.1.42). Catalysed by branched-chain amino acid aminotransferase: GTQ55_03085, GTQ55_04505.
6) New starting compound: 2-Oxobutanoate <=> (S)-2-Aceto-2-hydroxybutanoate. Pyruvate + 2-Oxobutanoate <=> (S)-2-Aceto-2-hydroxybutanoate + CO2 (R08648, EC 2.2.1.6). Catalysed by acetolactate synthase I/II/III large subunit: GTQ55_02680, GTQ55_04250, GTQ55_11640; acetolactate synthase I/III small subunit: ilvN.
7) (S)-2-Aceto-2-hydroxybutanoate <=> (R)-3-Hydroxy-3-methyl-2-oxopentanoate (R05069, EC 1.1.1.86). Catalysed by ketol-acid reductoisomerase: ilvC.
8) (R)-3-Hydroxy-3-methyl-2-oxopentanoate <=> (R)-2,3-Dihydroxy-3-methylpentanoate. (R)-2,3-Dihydroxy-3-methylpentanoate + NADP+ <=> (R)-3-Hydroxy-3-methyl-2-oxopentanoate + NADPH + H+ (R05068, EC 1.1.1.86). Catalysed by ketol-acid reductoisomerase: ilvC.
9) (R)-2,3-Dihydroxy-3-methylpentanoate <=> (S)-3-Methyl-2-oxopentanoic acid. (R)-2,3-Dihydroxy-3-methylpentanoate <=> (S)-3-Methyl-2-oxopentanoic acid + H2O (R05070, EC 4.2.1.9). Catalysed by dihydroxy-acid dehydratase: ilvD.
10) (S)-3-Methyl-2-oxopentanoic acid <=> L-Isoleucine. L-Isoleucine + 2-Oxoglutarate <=> (S)-3-Methyl-2-oxopentanoic acid + L-Glutamate (R02199, EC 2.6.1.42). Catalysed by branched-chain amino acid aminotransferase: GTQ55_03085, GTQ55_04505.

[Histidine biosynthesis, PRPP => histidine (module M00026, complete in this genome)]
1) 5-Phospho-alpha-D-ribose 1-diphosphate <=> 1-(5-Phospho-D-ribosyl)-ATP. 1-(5-Phospho-D-ribosyl)-ATP + Diphosphate <=> ATP + 5-Phospho-alpha-D-ribose 1-diphosphate (R01071, EC 2.4.2.17). Catalysed by ATP phosphoribosyltransferase: GTQ55_13260; ATP phosphoribosyltransferase regulatory subunit: GTQ55_01670.
2) 1-(5-Phospho-D-ribosyl)-ATP <=> Phosphoribosyl-AMP. 1-(5-Phospho-D-ribosyl)-ATP + H2O <=> Phosphoribosyl-AMP + Diphosphate (R04035, EC 3.6.1.31). Catalysed by phosphoribosyl-ATP pyrophosphohydrolase: GTQ55_00770.
3) Phosphoribosyl-AMP <=> 5-(5-Phospho-D-ribosylaminoformimino)-1-(5-phosphoribosyl)-imidazole-4-carboxamide. Phosphoribosyl-AMP + H2O <=> 5-(5-Phospho-D-ribosylaminoformimino)-1-(5-phosphoribosyl)-imidazole-4-carboxamide (R04037, EC 3.5.4.19). Catalysed by phosphoribosyl-AMP cyclohydrolase: hisI (GTQ55_00765).
4) 5-(5-Phospho-D-ribosylaminoformimino)-1-(5-phosphoribosyl)-imidazole-4-carboxamide <=> N-(5'-Phospho-D-1'-ribulosylformimino)-5-amino-1-(5''-phospho-D-ribosyl)-4-imidazolecarboxamide (R04640, EC 5.3.1.16). Catalysed by phosphoribosylformimino-5-aminoimidazole carboxamide ribotide isomerase: hisA (GTQ55_01515).
5) N-(5'-Phospho-D-1'-ribulosylformimino)-5-amino-1-(5''-phospho-D-ribosyl)-4-imidazolecarboxamide <=> D-erythro-1-(Imidazol-4-yl)glycerol 3-phosphate. N-(5'-Phospho-D-1'-ribulosylformimino)-5-amino-1-(5''-phospho-D-ribosyl)-4-imidazolecarboxamide + L-Glutamine <=> D-erythro-1-(Imidazol-4-yl)glycerol 3-phosphate + 1-(5'-Phosphoribosyl)-5-amino-4-imidazolecarboxamide + L-Glutamate (R04558, EC 4.3.2.10). Catalysed by imidazole glycerol-phosphate synthase subunit HisF: hisF (GTQ55_01520); imidazole glycerol-phosphate synthase subunit HisH: hisH (GTQ55_01510).
6) D-erythro-1-(Imidazol-4-yl)glycerol 3-phosphate <=> 3-(Imidazol-4-yl)-2-oxopropyl phosphate. D-erythro-1-(Imidazol-4-yl)glycerol 3-phosphate <=> 3-(Imidazol-4-yl)-2-oxopropyl phosphate + H2O (R03457, EC 4.2.1.19). Catalysed by imidazoleglycerol-phosphate dehydratase: hisB (GTQ55_01505).
7) 3-(Imidazol-4-yl)-2-oxopropyl phosphate <=> L-Histidinol phosphate. L-Histidinol phosphate + 2-Oxoglutarate <=> 3-(Imidazol-4-yl)-2-oxopropyl phosphate + L-Glutamate (R03243, EC 2.6.1.9). Catalysed by histidinol-phosphate aminotransferase: GTQ55_02475, GTQ55_03705.
8) L-Histidinol phosphate <=> L-Histidinol. L-Histidinol phosphate + H2O <=> L-Histidinol + Orthophosphate (R03013, EC 3.1.3.15). Catalysed by histidinol-phosphatase: GTQ55_02930.
9) L-Histidinol <=> L-Histidinal. L-Histidinol + NAD+ <=> L-Histidinal + NADH + H+ (R03012, EC 1.1.1.23). Catalysed by histidinol dehydrogenase: hisD (GTQ55_13255).
10) L-Histidinal <=> L-Histidine. L-Histidinal + H2O + NAD+ <=> L-Histidine + NADH + H+ (R01163, EC 1.1.1.23). Catalysed by histidinol dehydrogenase: hisD.

[Heme biosynthesis, plants and bacteria, glutamate => heme (module M00121, complete in this genome)]
1) L-Glutamate <=> L-Glutamyl-tRNA(Glu). tRNA(Glu) + L-Glutamate + ATP <=> L-Glutamyl-tRNA(Glu) + Diphosphate + AMP (R05578, EC 6.1.1.17). Catalysed by glutamyl-tRNA synthetase: GTQ55_13895.
2) L-Glutamyl-tRNA(Glu) <=> (S)-4-Amino-5-oxopentanoate. L-Glutamyl-tRNA(Glu) + NADPH + H+ <=> (S)-4-Amino-5-oxopentanoate + tRNA(Glu) + NADP+ (R04109, EC 1.2.1.70). Catalysed by glutamyl-tRNA reductase: GTQ55_05005.
3) (S)-4-Amino-5-oxopentanoate <=> 5-Aminolevulinate. 5-Aminolevulinate <=> (S)-4-Amino-5-oxopentanoate (R02272, EC 5.4.3.8). Catalysed by glutamate-1-semialdehyde 2,1-aminomutase: hemL (GTQ55_15930).
4) 5-Aminolevulinate <=> Porphobilinogen. 2 5-Aminolevulinate <=> Porphobilinogen + 2 H2O (R00036, EC 4.2.1.24). Catalysed by porphobilinogen synthase: hemB (GTQ55_15940).
5) Porphobilinogen <=> Hydroxymethylbilane. 4 Porphobilinogen + H2O <=> Hydroxymethylbilane + 4 Ammonia (R00084, EC 2.5.1.61). Catalysed by hydroxymethylbilane synthase: hemC (GTQ55_16670).
6) Hydroxymethylbilane <=> Uroporphyrinogen III. Hydroxymethylbilane <=> Uroporphyrinogen III + H2O (R03165, EC 4.2.1.75). Catalysed by uroporphyrinogen-III synthase: GTQ55_16675.
7) Uroporphyrinogen III <=> Coproporphyrinogen III. Uroporphyrinogen III <=> Coproporphyrinogen III + 4 CO2 (R03197, EC 4.1.1.37). Catalysed by uroporphyrinogen decarboxylase: hemE (GTQ55_16565).
8) Coproporphyrinogen III <=> Protoporphyrinogen IX. Coproporphyrinogen III + Oxygen <=> Protoporphyrinogen IX + 2 CO2 + 2 H2O (R03220, EC 1.3.3.3). Catalysed by coproporphyrinogen III oxidase: hemF (GTQ55_17635). Alternatively: Coproporphyrinogen III + 2 S-Adenosyl-L-methionine <=> Protoporphyrinogen IX + 2 CO2 + 2 L-Methionine + 2 5'-Deoxyadenosine (R06895, EC 1.3.98.3). Catalysed by oxygen-independent coproporphyrinogen III oxidase: hemN (GTQ55_03505).
9) Protoporphyrinogen IX => Protoporphyrin. Protoporphyrinogen IX + 3 Acceptor <=> Protoporphyrin + 3 Reduced acceptor (R12605, EC 1.3.99.-). Catalysed by protoporphyrinogen IX oxidase: hemJ (GTQ55_15920).
10) Protoporphyrin <=> Heme. Protoporphyrin + Fe2+ <=> Heme + 2 H+ (R00310, EC 4.98.1.1). Catalysed by protoporphyrin/coproporphyrin ferrochelatase: GTQ55_11085.

[Ubiquinone biosynthesis, prokaryotes, chorismate (+ polyprenyl-PP) => ubiquinol (module M00117, complete in this genome)]
1) Chorismate <=> 4-Hydroxybenzoate. 4-Hydroxybenzoate + Pyruvate <=> Chorismate (R01302, EC 4.1.3.40). Catalysed by chorismate lyase: GTQ55_00405.
2) 4-Hydroxybenzoate + all-trans-Polyprenyl diphosphate <=> 4-Hydroxy-3-polyprenylbenzoate. all-trans-Polyprenyl diphosphate + 4-Hydroxybenzoate <=> 4-Hydroxy-3-polyprenylbenzoate + Diphosphate (R05000, EC 2.5.1.39). Catalysed by 4-hydroxybenzoate polyprenyltransferase: GTQ55_00400.
3) 4-Hydroxy-3-polyprenylbenzoate <=> 2-Polyprenylphenol. 2-Polyprenylphenol + CO2 <=> 4-Hydroxy-3-polyprenylbenzoate (R04985, EC 4.1.1.98). Catalysed by 4-hydroxy-3-polyprenylbenzoate decarboxylase: ubiD (GTQ55_16810); flavin prenyltransferase: GTQ55_13355.
4) 2-Polyprenylphenol <=> 2-Polyprenyl-6-hydroxyphenol. 2-Polyprenylphenol + NADPH + H+ + Oxygen <=> 2-Polyprenyl-6-hydroxyphenol + NADP+ + H2O (R08768, EC 1.14.13.240). Catalysed by 2-polyprenylphenol 6-hydroxylase: GTQ55_02875.
5) 2-Polyprenyl-6-hydroxyphenol <=> 2-Polyprenyl-6-methoxyphenol. 2-Polyprenyl-6-hydroxyphenol + S-Adenosyl-L-methionine <=> 2-Polyprenyl-6-methoxyphenol + S-Adenosyl-L-homocysteine (R08769, EC 2.1.1.222). Catalysed by 2-polyprenyl-6-hydroxyphenyl methylase / 3-demethylubiquinone-9 3-methyltransferase: ubiG (GTQ55_10780).
6) 2-Polyprenyl-6-methoxyphenol <=> 2-Methoxy-6-all-trans-polyprenyl-1,4-benzoquinol. 2-Polyprenyl-6-methoxyphenol + Oxygen <=> 2-Methoxy-6-all-trans-polyprenyl-1,4-benzoquinol + H2O (R12658, EC 1.14.13.-). Catalysed by 2-octaprenyl-6-methoxyphenol hydroxylase: GTQ55_02870.
7) 2-Methoxy-6-all-trans-polyprenyl-1,4-benzoquinol <=> 5-Methoxy-2-methyl-3-(all-trans-polyprenyl)benzene-1,4-diol. S-Adenosyl-L-methionine + 2-Methoxy-6-all-trans-polyprenyl-1,4-benzoquinol <=> S-Adenosyl-L-homocysteine + 5-Methoxy-2-methyl-3-(all-trans-polyprenyl)benzene-1,4-diol (R09737, EC 2.1.1.201). Catalysed by demethylmenaquinone methyltransferase / 2-methoxy-6-polyprenyl-1,4-benzoquinol methylase: ubiE (GTQ55_00750).
8) 5-Methoxy-2-methyl-3-(all-trans-polyprenyl)benzene-1,4-diol <=> 3-Demethylubiquinol. 5-Methoxy-2-methyl-3-(all-trans-polyprenyl)benzene-1,4-diol + Reduced acceptor + Oxygen <=> 3-Demethylubiquinol + Acceptor + H2O (R12067, EC 1.14.99.60). Catalysed by 3-demethoxyubiquinol 3-hydroxylase: coq7 (GTQ55_16025).
9) 3-Demethylubiquinol <=> Ubiquinol. S-Adenosyl-L-methionine + 3-Demethylubiquinol <=> S-Adenosyl-L-homocysteine + Ubiquinol (R12657, EC 2.1.1.64). Catalysed by 2-polyprenyl-6-hydroxyphenyl methylase / 3-demethylubiquinone-9 3-methyltransferase: ubiG.

[Siroheme biosynthesis, glutamyl-tRNA => siroheme (module M00846, complete in this genome)]
1) L-Glutamyl-tRNA(Glu) <=> (S)-4-Amino-5-oxopentanoate. Reaction R04109 (GTQ55_05005), as in step 2 of module M00121.
2) (S)-4-Amino-5-oxopentanoate <=> 5-Aminolevulinate. Reaction R02272 (hemL), as in step 3 of module M00121.
3) 5-Aminolevulinate <=> Porphobilinogen. Reaction R00036 (hemB), as in step 4 of module M00121.
4) Porphobilinogen <=> Hydroxymethylbilane. Reaction R00084 (hemC), as in step 5 of module M00121.
5) Hydroxymethylbilane <=> Uroporphyrinogen III. Reaction R03165 (GTQ55_16675), as in step 6 of module M00121.
6) Uroporphyrinogen III <=> Precorrin 2. 2 S-Adenosyl-L-methionine + Uroporphyrinogen III <=> 2 S-Adenosyl-L-homocysteine + Precorrin 2 (R03194, EC 2.1.1.107). Catalysed by uroporphyrin-III C-methyltransferase / precorrin-2 dehydrogenase / sirohydrochlorin ferrochelatase: cobA (GTQ55_09110); uroporphyrin-III C-methyltransferase: GTQ55_16680.
7) Precorrin 2 <=> Sirohydrochlorin. Precorrin 2 + NAD+ <=> Sirohydrochlorin + NADH + H+ (R03947, EC 1.3.1.76). Catalysed by uroporphyrin-III C-methyltransferase / precorrin-2 dehydrogenase / sirohydrochlorin ferrochelatase: cobA.
8) Sirohydrochlorin <=> Siroheme. Siroheme + 2 H+ <=> Fe2+ + Sirohydrochlorin (R02864, EC 4.99.1.4). Catalysed by uroporphyrin-III C-methyltransferase / precorrin-2 dehydrogenase / sirohydrochlorin ferrochelatase: cobA.

[Shikimate pathway, phosphoenolpyruvate + erythrose-4P => chorismate (module M00022, complete in this genome)]
1) Phosphoenolpyruvate + D-Erythrose 4-phosphate <=> 2-Dehydro-3-deoxy-D-arabino-heptonate 7-phosphate. Phosphoenolpyruvate + D-Erythrose 4-phosphate + H2O <=> 2-Dehydro-3-deoxy-D-arabino-heptonate 7-phosphate + Orthophosphate (R01826, EC 2.5.1.54). Catalysed by 3-deoxy-7-phosphoheptulonate synthase: GTQ55_09560, GTQ55_09975.
2) 2-Dehydro-3-deoxy-D-arabino-heptonate 7-phosphate <=> 3-Dehydroquinate. 2-Dehydro-3-deoxy-D-arabino-heptonate 7-phosphate <=> 3-Dehydroquinate + Orthophosphate (R03083, EC 4.2.3.4). Catalysed by 3-dehydroquinate synthase: aroB (GTQ55_16580).
3) 3-Dehydroquinate <=> 3-Dehydroshikimate. 3-Dehydroquinate <=> 3-Dehydroshikimate + H2O (R03084, EC 4.2.1.10). Catalysed by 3-dehydroquinate dehydratase II: aroQ (GTQ55_15980).
4) 3-Dehydroshikimate <=> Shikimate. Shikimate + NADP+ <=> 3-Dehydroshikimate + NADPH + H+ (R02413, EC 1.1.1.25). Catalysed by shikimate dehydrogenase: aroE (GTQ55_17625).
5) Shikimate <=> Shikimate 3-phosphate. ATP + Shikimate <=> ADP + Shikimate 3-phosphate (R02412, EC 2.7.1.71). Catalysed by shikimate kinase: GTQ55_10850, aroK (GTQ55_16585).
6) Shikimate 3-phosphate <=> 5-O-(1-Carboxyvinyl)-3-phosphoshikimate. Phosphoenolpyruvate + Shikimate 3-phosphate <=> Orthophosphate + 5-O-(1-Carboxyvinyl)-3-phosphoshikimate (R03460, EC 2.5.1.19). Catalysed by cyclohexadieny/prephenate dehydrogenase / 3-phosphoshikimate 1-carboxyvinyltransferase: GTQ55_10755.
7) 5-O-(1-Carboxyvinyl)-3-phosphoshikimate <=> Chorismate. 5-O-(1-Carboxyvinyl)-3-phosphoshikimate <=> Chorismate + Orthophosphate (R01714, EC 4.2.3.5). Catalysed by chorismate synthase: aroC (GTQ55_11925).

[Tryptophan biosynthesis, chorismate => tryptophan (module M00023, complete in this genome)]
1) Chorismate <=> Anthranilate. Chorismate + Ammonia <=> Anthranilate + Pyruvate + H2O (R00985, EC 4.1.3.27). Catalysed by anthranilate synthase component I: GTQ55_16060; anthranilate synthase component II: GTQ55_16050. Alternatively: Chorismate + L-Glutamine <=> Anthranilate + Pyruvate + L-Glutamate (R00986, EC 4.1.3.27). Catalysed by anthranilate synthase component I: GTQ55_16060; anthranilate synthase component II: GTQ55_16050.
2) Anthranilate <=> N-(5-Phospho-D-ribosyl)anthranilate. N-(5-Phospho-D-ribosyl)anthranilate + Diphosphate <=> Anthranilate + 5-Phospho-alpha-D-ribose 1-diphosphate (R01073, EC 2.4.2.18). Catalysed by anthranilate phosphoribosyltransferase: trpD (GTQ55_16045).
3) N-(5-Phospho-D-ribosyl)anthranilate <=> 1-(2-Carboxyphenylamino)-1-deoxy-D-ribulose 5-phosphate (R03509, EC 5.3.1.24). Catalysed by phosphoribosylanthranilate isomerase: GTQ55_11875.
4) 1-(2-Carboxyphenylamino)-1-deoxy-D-ribulose 5-phosphate <=> Indoleglycerol phosphate. 1-(2-Carboxyphenylamino)-1-deoxy-D-ribulose 5-phosphate <=> Indoleglycerol phosphate + CO2 + H2O (R03508, EC 4.1.1.48). Catalysed by indole-3-glycerol phosphate synthase: trpC (GTQ55_16040).
5) Indoleglycerol phosphate <=> L-Tryptophan. L-Serine + Indoleglycerol phosphate <=> L-Tryptophan + D-Glyceraldehyde 3-phosphate + H2O (R02722, EC 4.2.1.20). Catalysed by tryptophan synthase alpha chain: GTQ55_11865; tryptophan synthase beta chain: trpB (GTQ55_11870).

[Glyoxylate cycle (module M00012, complete in this genome)]
1) Acetyl-CoA + Oxaloacetate <=> Citrate. Citrate + CoA <=> Acetyl-CoA + H2O + Oxaloacetate (R00351, EC 2.3.3.1, 2.3.3.5). Catalysed by citrate synthase: gltA (GTQ55_05340); 2-methylcitrate synthase: prpC (GTQ55_08360).
2) Citrate <=> cis-Aconitate. Citrate <=> cis-Aconitate + H2O (R01325, EC 4.2.1.3). Catalysed by aconitate hydratase 2 / 2-methylisocitrate dehydratase: acnB (GTQ55_07820); aconitate hydratase A / 2-methylisocitrate dehydratase: GTQ55_15125.
3) cis-Aconitate <=> Isocitrate. Isocitrate <=> cis-Aconitate + H2O (R01900, EC 4.2.1.3). Catalysed by aconitate hydratase 2 / 2-methylisocitrate dehydratase: acnB; aconitate hydratase A / 2-methylisocitrate dehydratase: GTQ55_15125.
4) Isocitrate <=> Glyoxylate. Isocitrate <=> Succinate + Glyoxylate (R00479, EC 4.1.3.1). Catalysed by isocitrate/methylisocitrate lyase: GTQ55_09240.
5) Acetyl-CoA + Glyoxylate <=> (S)-Malate. (S)-Malate + CoA <=> Acetyl-CoA + H2O + Glyoxylate (R00472, EC 2.3.3.9). Catalysed by malate synthase: GTQ55_09230.
6) (S)-Malate <=> Oxaloacetate. (S)-Malate + NAD+ <=> Oxaloacetate + NADH + H+ (R00342, EC 1.1.1.37). Catalysed by malate dehydrogenase: GTQ55_09365.

[Leucine biosynthesis, 2-oxoisovalerate => 2-oxoisocaproate (module M00432, complete in this genome)]
1) 3-Methyl-2-oxobutanoic acid + Acetyl-CoA <=> alpha-Isopropylmalate. alpha-Isopropylmalate + CoA <=> Acetyl-CoA + 3-Methyl-2-oxobutanoic acid + H2O (R01213, EC 2.3.3.13). Catalysed by 2-isopropylmalate synthase: GTQ55_04310.
2) alpha-Isopropylmalate <=> (2R,3S)-3-Isopropylmalate. alpha-Isopropylmalate <=> 2-Isopropylmaleate + H2O (R03968, EC 4.2.1.33). Catalysed by 3-isopropylmalate/(R)-2-methylmalate dehydratase large subunit: leuC (GTQ55_10390), leuC (GTQ55_11910); 3-isopropylmalate/(R)-2-methylmalate dehydratase small subunit: leuD (GTQ55_10385), leuD (GTQ55_11905). Then: (2R,3S)-3-Isopropylmalate <=> 2-Isopropylmaleate + H2O (R04001, EC 4.2.1.33). Catalysed by 3-isopropylmalate/(R)-2-methylmalate dehydratase large subunit: leuC; 3-isopropylmalate/(R)-2-methylmalate dehydratase small subunit: leuD.
3) (2R,3S)-3-Isopropylmalate => 4-Methyl-2-oxopentanoate. (2R,3S)-3-Isopropylmalate + NAD+ <=> (2S)-2-Isopropyl-3-oxosuccinate + NADH + H+ (R04426, EC 1.1.1.85). Catalysed by 3-isopropylmalate dehydrogenase: leuB (GTQ55_11900). Then: 4-Methyl-2-oxopentanoate + CO2 <=> (2S)-2-Isopropyl-3-oxosuccinate (R01652). Non-enzymatic.

[dTDP-L-Rha biosynthesis, Glc-1P => dTDP-L-Rha (module M00793, complete in this genome)]
1) D-Glucose 1-phosphate <=> dTDP-glucose. dTTP + D-Glucose 1-phosphate <=> Diphosphate + dTDP-glucose (R02328, EC 2.7.7.24). Catalysed by glucose-1-phosphate thymidylyltransferase: rfbA (GTQ55_13880).
2) dTDP-glucose <=> dTDP-4-oxo-6-deoxy-D-glucose. dTDP-glucose <=> dTDP-4-oxo-6-deoxy-D-glucose + H2O (R06513, EC 4.2.1.46). Catalysed by dTDP-glucose 4,6-dehydratase: rfbB (GTQ55_13865).
3) dTDP-4-oxo-6-deoxy-D-glucose <=> dTDP-4-dehydro-beta-L-rhamnose (R06514, EC 5.1.3.13). Catalysed by dTDP-4-dehydrorhamnose 3,5-epimerase: rfbC (GTQ55_13875).
4) dTDP-4-dehydro-beta-L-rhamnose <=> dTDP-L-rhamnose. dTDP-L-rhamnose + NADP+ <=> dTDP-4-dehydro-beta-L-rhamnose + NADPH + H+ (R02777, EC 1.1.1.133). Catalysed by dTDP-4-dehydrorhamnose reductase: rfbD (GTQ55_13870), GTQ55_14565.

[Cysteine biosynthesis, serine => cysteine (module M00021, complete in this genome)]
1) L-Serine <=> O-Acetyl-L-serine. L-Serine + Acetyl-CoA <=> O-Acetyl-L-serine + CoA (R00586, EC 2.3.1.30). Catalysed by serine O-acetyltransferase: cysE (GTQ55_02040), cysE (GTQ55_13465).
2) O-Acetyl-L-serine + Hydrogen sulfide <=> L-Cysteine. O-Acetyl-L-serine + Hydrogen sulfide <=> L-Cysteine + Acetate (R00897, EC 2.5.1.47). Catalysed by cysteine synthase: cysK (GTQ55_01035).

[Riboflavin biosynthesis, plants and bacteria, GTP => riboflavin/FMN/FAD (module M00125, partly present)]
1) GTP <=> 2,5-Diamino-6-(5-phospho-D-ribosylamino)pyrimidin-4(3H)-one. GTP + 4 H2O <=> Formate + 2,5-Diamino-6-(5-phospho-D-ribosylamino)pyrimidin-4(3H)-one + 2 Orthophosphate (R00425, EC 3.5.4.25). Catalysed by GTP cyclohydrolase II: ribA (GTQ55_03580); 3,4-dihydroxy 2-butanone 4-phosphate synthase / GTP cyclohydrolase II: ribB (GTQ55_03550).
2) 2,5-Diamino-6-(5-phospho-D-ribosylamino)pyrimidin-4(3H)-one <=> 5-Amino-6-(5'-phosphoribosylamino)uracil. 2,5-Diamino-6-(5-phospho-D-ribosylamino)pyrimidin-4(3H)-one + H2O <=> 5-Amino-6-(5'-phosphoribosylamino)uracil + Ammonia (R03459, EC 3.5.4.26). Catalysed by diaminohydroxyphosphoribosylaminopyrimidine deaminase / 5-amino-6-(5-phosphoribosylamino)uracil reductase: ribD (GTQ55_03540).
3) 5-Amino-6-(5'-phosphoribosylamino)uracil <=> 5-Amino-6-(5'-phospho-D-ribitylamino)uracil. 5-Amino-6-(5'-phospho-D-ribitylamino)uracil + NADP+ <=> 5-Amino-6-(5'-phosphoribosylamino)uracil + NADPH + H+ (R03458, EC 1.1.1.193). Catalysed by diaminohydroxyphosphoribosylaminopyrimidine deaminase / 5-amino-6-(5-phosphoribosylamino)uracil reductase: ribD.
4) 5-Amino-6-(5'-phospho-D-ribitylamino)uracil <=> 5-Amino-6-(1-D-ribitylamino)uracil. Reaction R07280. No gene is listed for this step.
5) New starting compound: D-Ribulose 5-phosphate <=> L-3,4-Dihydroxybutan-2-one 4-phosphate. D-Ribulose 5-phosphate <=> L-3,4-Dihydroxybutan-2-one 4-phosphate + Formate (R07281, EC 4.1.99.12). Catalysed by 3,4-dihydroxy 2-butanone 4-phosphate synthase / GTP cyclohydrolase II: ribB.
6) 5-Amino-6-(1-D-ribitylamino)uracil + L-3,4-Dihydroxybutan-2-one 4-phosphate <=> 6,7-Dimethyl-8-(D-ribityl)lumazine. 5-Amino-6-(1-D-ribitylamino)uracil + L-3,4-Dihydroxybutan-2-one 4-phosphate <=> 6,7-Dimethyl-8-(D-ribityl)lumazine + 2 H2O + Orthophosphate (R04457, EC 2.5.1.78). Catalysed by 6,7-dimethyl-8-ribityllumazine synthase: ribE (GTQ55_03555).
7) 6,7-Dimethyl-8-(D-ribityl)lumazine <=> Riboflavin. 2 6,7-Dimethyl-8-(D-ribityl)lumazine <=> Riboflavin + 5-Amino-6-(1-D-ribitylamino)uracil (R00066, EC 2.5.1.9). Catalysed by riboflavin synthase: GTQ55_03545.
8) Riboflavin <=> FMN. ATP + Riboflavin <=> ADP + FMN (R00549, EC 2.7.1.26). Catalysed by riboflavin kinase / FMN adenylyltransferase: ribF (GTQ55_04110).
9) FMN <=> FAD. ATP + FMN <=> Diphosphate + FAD (R00161, EC 2.7.7.2). Catalysed by riboflavin kinase / FMN adenylyltransferase: ribF.

[C5 isoprenoid biosynthesis, non-mevalonate pathway (module M00096, partly present)]
1) D-Glyceraldehyde 3-phosphate + Pyruvate <=> 1-Deoxy-D-xylulose 5-phosphate. Pyruvate + D-Glyceraldehyde 3-phosphate <=> 1-Deoxy-D-xylulose 5-phosphate + CO2 (R05636, EC 2.2.1.7). Catalysed by 1-deoxy-D-xylulose-5-phosphate synthase: GTQ55_03595.
2) 1-Deoxy-D-xylulose 5-phosphate <=> 2-C-Methyl-D-erythritol 4-phosphate. 2-C-Methyl-D-erythritol 4-phosphate + NADP+ <=> 1-Deoxy-D-xylulose 5-phosphate + NADPH + H+ (R05688, EC 1.1.1.267). Catalysed by 1-deoxy-D-xylulose-5-phosphate reductoisomerase: GTQ55_11375.
3) 2-C-Methyl-D-erythritol 4-phosphate <=> 4-(Cytidine 5'-diphospho)-2-C-methyl-D-erythritol. 2-C-Methyl-D-erythritol 4-phosphate + CTP <=> 4-(Cytidine 5'-diphospho)-2-C-methyl-D-erythritol + Diphosphate (R05633, EC 2.7.7.60). Catalysed by 2-C-methyl-D-erythritol 4-phosphate cytidylyltransferase: GTQ55_06905.
4) 4-(Cytidine 5'-diphospho)-2-C-methyl-D-erythritol <=> 2-Phospho-4-(cytidine 5'-diphospho)-2-C-methyl-D-erythritol. 4-(Cytidine 5'-diphospho)-2-C-methyl-D-erythritol + ATP <=> 2-Phospho-4-(cytidine 5'-diphospho)-2-C-methyl-D-erythritol + ADP (R05634, EC 2.7.1.148). Catalysed by 4-diphosphocytidyl-2-C-methyl-D-erythritol kinase: ispE (GTQ55_04990).
5) 2-Phospho-4-(cytidine 5'-diphospho)-2-C-methyl-D-erythritol <=> 2-C-Methyl-D-erythritol 2,4-cyclodiphosphate. 2-Phospho-4-(cytidine 5'-diphospho)-2-C-methyl-D-erythritol <=> 2-C-Methyl-D-erythritol 2,4-cyclodiphosphate + CMP (R05637, EC 4.6.1.12). Catalysed by 2-C-methyl-D-erythritol 2,4-cyclodiphosphate synthase: ispF (GTQ55_06910).
6) 2-C-Methyl-D-erythritol 2,4-cyclodiphosphate <=> 1-Hydroxy-2-methyl-2-butenyl 4-diphosphate. 2-C-Methyl-D-erythritol 2,4-cyclodiphosphate + 2 Reduced ferredoxin <=> 1-Hydroxy-2-methyl-2-butenyl 4-diphosphate + H2O + 2 Oxidized ferredoxin (R08689, EC 1.17.7.1). Catalysed by (E)-4-hydroxy-3-methylbut-2-enyl-diphosphate synthase: ispG (GTQ55_12950). Alternatively: 1-Hydroxy-2-methyl-2-butenyl 4-diphosphate + H2O + Oxidized flavodoxin <=> 2-C-Methyl-D-erythritol 2,4-cyclodiphosphate + Reduced flavodoxin (R10859, EC 1.17.7.3). Catalysed by (E)-4-hydroxy-3-methylbut-2-enyl-diphosphate synthase: ispG.
7) 1-Hydroxy-2-methyl-2-butenyl 4-diphosphate <=> Isopentenyl diphosphate. 1-Hydroxy-2-methyl-2-butenyl 4-diphosphate + 2 Reduced ferredoxin + 2 H+ <=> Isopentenyl diphosphate + 2 Oxidized ferredoxin + H2O (R05884, EC 1.17.7.4). Catalysed by 4-hydroxy-3-methylbut-2-en-1-yl diphosphate reductase: ispH (GTQ55_04130).
8) Isopentenyl diphosphate <=> Dimethylallyl diphosphate. Reaction R01123. No gene is listed for this step.

[Lysine biosynthesis, DAP aminotransferase pathway, aspartate => lysine (module M00527, partly present)]
1) L-Aspartate <=> 4-Phospho-L-aspartate. ATP + L-Aspartate <=> ADP + 4-Phospho-L-aspartate (R00480, EC 2.7.2.4). Catalysed by aspartate kinase: GTQ55_03760, GTQ55_05760.
2) 4-Phospho-L-aspartate <=> L-Aspartate 4-semialdehyde. L-Aspartate 4-semialdehyde + Orthophosphate + NADP+ <=> 4-Phospho-L-aspartate + NADPH + H+ (R02291, EC 1.2.1.11). Catalysed by aspartate-semialdehyde dehydrogenase: GTQ55_11890, asd (GTQ55_11895).
3) L-Aspartate 4-semialdehyde <=> (2S,4S)-4-Hydroxy-2,3,4,5-tetrahydrodipicolinate. L-Aspartate 4-semialdehyde + Pyruvate <=> (2S,4S)-4-Hydroxy-2,3,4,5-tetrahydrodipicolinate + H2O (R10147, EC 4.3.3.7). Catalysed by 4-hydroxy-tetrahydrodipicolinate synthase: GTQ55_13565.
4) (2S,4S)-4-Hydroxy-2,3,4,5-tetrahydrodipicolinate <=> 2,3,4,5-Tetrahydrodipicolinate. 2,3,4,5-Tetrahydrodipicolinate + NAD+ + H2O <=> (2S,4S)-4-Hydroxy-2,3,4,5-tetrahydrodipicolinate + NADH + H+ (R04198, EC 1.17.1.8). Catalysed by 4-hydroxy-tetrahydrodipicolinate reductase: dapB (GTQ55_14535). Alternatively: 2,3,4,5-Tetrahydrodipicolinate + NADP+ + H2O <=> (2S,4S)-4-Hydroxy-2,3,4,5-tetrahydrodipicolinate + NADPH + H+ (R04199, EC 1.17.1.8). Catalysed by 4-hydroxy-tetrahydrodipicolinate reductase: dapB.
5) 2,3,4,5-Tetrahydrodipicolinate <=> LL-2,6-Diaminoheptanedioate. Reaction R07613. No gene is listed for this step.
